One subsystem of Path2Models BMID000000141664, a genome-scale metabolic model of Ruminococcus albus (strain ATCC 27210 / DSM 20455 / JCM 14654 / NCDO 2250 / 7): 33 reactions and 24 genes.
The model assigns no subsystems; reactions are grouped by the KEGG pathway of their KEGG reaction, so a group may be only a fragment of its pathway. Arrows are two-way because the pipeline did not curate directions.

1. D-fructose-1,6-bisphosphate D-glyceraldehyde-3-phosphate-lyase (glycerone-phosphate-forming), EC 4.1.2.13
   D-fructofuranose 1,6-bisphosphate(4-) <-> D-glyceraldehyde 3-phosphate + glycerone phosphate  (intracellular)
   Genes: Rumal_2608
   KEGG R01068, R01070

2. D-glyceraldehyde-3-phosphate:NAD+ oxidoreductase (phosphorylating), EC 1.2.1.12, 1.2.1.13, 1.2.1.59
   H(+) + NADH(2-) + 3-phosphonato-D-glyceroyl phosphate(4-) <-> D-glyceraldehyde 3-phosphate + NAD(+) + phosphate  (intracellular)
   Genes: Rumal_0627
   KEGG R01061

3. D-glyceraldehyde-3-phosphate aldose-ketose-isomerase, EC 5.3.1.1
   glycerone phosphate <-> D-glyceraldehyde 3-phosphate  (intracellular)
   Genes: Rumal_0090
   KEGG R01015

4. D-glyceraldehyde-3-phosphate:NADP+ oxidoreductase (phosphorylating), EC 1.2.1.13, 1.2.1.59
   H(+) + 3-phosphonato-D-glyceroyl phosphate(4-) + NADPH <-> NADP(+) + D-glyceraldehyde 3-phosphate + phosphate  (intracellular)
   Genes: Rumal_0627
   KEGG R01063

5. Ethanol:NADP+ oxidoreductase, EC 1.1.1.1, 1.1.1.184, 1.1.1.191, 1.1.1.2, 1.1.1.21, 1.1.1.215, 1.1.1.263, 1.1.1.265, 1.1.1.283, 1.1.1.71, 1.1.1.72, 1.1.1.79, 1.1.1.91
   H(+) + NADPH + acetaldehyde <-> ethanol + NADP(+)  (intracellular)
   Genes: Rumal_3401
   KEGG R00746

6. ethanol:NAD+ oxidoreductase, EC 1.1.1.1, 1.1.1.6, 1.1.1.71, 1.1.1.78
   H(+) + NADH(2-) + acetaldehyde <-> ethanol + NAD(+)  (intracellular)
   Genes: Rumal_3401
   KEGG R00754

7. ethanol:cytochrome c oxidoreductase, EC 1.1.2.8
   2 H(+) + 2 ferrocytochrome c + acetaldehyde <-> 2 ferricytochrome c + ethanol  (intracellular)
   Genes: Rumal_3401
   KEGG R05198

8. ethanol:cytochrome c oxidoreductase, EC 1.1.2.7
   2 H(+) + 2 a reduced cytochrome cL + acetaldehyde <-> ethanol + 2 Cytochrome cL  (intracellular)
   Genes: Rumal_3401
   KEGG R09127

9. ATP:D-fructose-6-phosphate 1-phosphotransferase, EC 2.7.1.11
   H(+) + D-fructofuranose 1,6-bisphosphate(4-) + ADP <-> ATP + beta-D-fructofuranose 6-phosphate(2-)  (intracellular)
   Genes: Rumal_0431 or Rumal_1631 or Rumal_2486 or Rumal_1794
   KEGG R00756, R04779

10. D-Fructose-1,6-bisphosphate 1-phosphohydrolase, EC 3.1.3.11
   H2O + D-fructofuranose 1,6-bisphosphate(4-) <-> beta-D-fructofuranose 6-phosphate(2-) + phosphate  (intracellular)
   Genes: Rumal_1794 or Rumal_0431 or Rumal_1631 or Rumal_2486
   KEGG R00762, R04780

11. alpha-D-Glucose 6-phosphate ketol-isomerase, EC 5.3.1.9
   beta-D-fructofuranose 6-phosphate(2-) <-> alpha-D-glucose 6-phosphate(2-)  (intracellular)
   Genes: Rumal_2138
   KEGG R02740

12. alpha-D-Glucose 1-phosphate 1,6-phosphomutase, EC 5.4.2.10, 5.4.2.2, 5.4.2.5, 5.4.2.6, 5.4.2.8
   alpha-D-glucose 6-phosphate(2-) <-> alpha-D-glucose 1-phosphate(2-)  (intracellular)
   Genes: Rumal_2924
   KEGG R00959

13. alpha-D-Glucose 6-phosphate ketol-isomerase, EC 5.1.3.15, 5.3.1.9
   alpha-D-glucose 6-phosphate(2-) <-> beta-D-glucose 6-phosphate(2-)  (intracellular)
   Genes: Rumal_2138
   KEGG R02739

14. D-glucose-6-phosphate aldose-ketose-isomerase, EC 5.3.1.9
   beta-D-fructofuranose 6-phosphate(2-) <-> beta-D-glucose 6-phosphate(2-)  (intracellular)
   Genes: Rumal_2138
   KEGG R00771, R03321

15. ATP:beta-D-glucose 6-phosphotransferase, EC 2.7.1.1, 2.7.1.2
   H(+) + beta-D-glucose 6-phosphate(2-) + ADP <-> beta-D-glucose + ATP  (intracellular)
   Genes: Rumal_2867
   KEGG R01600

16. Polyphosphate:D-glucose 6-phosphotransferase, EC 2.7.1.63
   beta-D-glucose + an oligophosphate <-> an oligophosphate + beta-D-glucose 6-phosphate(2-)  (intracellular)
   Genes: Rumal_2867
   KEGG R02187

17. Polyphosphate:D-glucose 6-phosphotransferase, EC 2.7.1.63
   an oligophosphate + alpha-D-glucose <-> an oligophosphate + alpha-D-glucose 6-phosphate(2-)  (intracellular)
   Genes: Rumal_2867
   KEGG R02189

18. ATP:alpha-D-glucose 6-phosphotransferase, EC 2.7.1.1, 2.7.1.2
   H(+) + alpha-D-glucose 6-phosphate(2-) + ADP <-> ATP + alpha-D-glucose  (intracellular)
   Genes: Rumal_2867
   KEGG R01786

19. alpha-D-Glucose 6-phosphate phosphohydrolase, EC 3.1.3.9
   H2O + alpha-D-glucose 6-phosphate(2-) <-> phosphate + alpha-D-glucose  (intracellular)
   Genes: Rumal_2867
   KEGG R01788

20. ADP:D-glucose 6-phosphotransferase, EC 2.7.1.147
   H(+) + AMP + alpha-D-glucose 6-phosphate(2-) <-> ADP + alpha-D-glucose  (intracellular)
   Genes: Rumal_2867
   KEGG R09085

21. ADP:D-glucose 6-phosphotransferase, EC 2.7.1.147
   H(+) + AMP + beta-D-glucose 6-phosphate(2-) <-> beta-D-glucose + ADP  (intracellular)
   Genes: Rumal_2867
   KEGG R09086

22. ADP:D-fructose-6-phosphate 1-phosphotransferase, EC 2.7.1.146
   H(+) + AMP + D-fructofuranose 1,6-bisphosphate(4-) <-> ADP + beta-D-fructofuranose 6-phosphate(2-)  (intracellular)
   Genes: Rumal_0431 or Rumal_1631 or Rumal_1794 or Rumal_2486
   KEGG R05805, R09084

23. ATP:3-phospho-D-glycerate 1-phosphotransferase, EC 2.7.2.3
   3-phosphonato-D-glyceroyl phosphate(4-) + ADP <-> 3-phospho-D-glycerate + ATP  (intracellular)
   Genes: Rumal_1028
   KEGG R01512

24. 2-Phospho-D-glycerate 2,3-phosphomutase, EC 5.4.2.1, 5.4.2.4
   3-phospho-D-glycerate <-> 2-phospho-D-glycerate  (intracellular)
   Genes: Rumal_0087 or Rumal_0088 or Rumal_2968
   KEGG R01518

25. 2-phospho-D-glycerate hydro-lyase (phosphoenolpyruvate-forming), EC 4.2.1.11
   H2O + phosphoenolpyruvate <-> 2-phospho-D-glycerate  (intracellular)
   Genes: Rumal_2834
   KEGG R00658

26. ATP:pyruvate 2-O-phosphotransferase, EC 2.7.1.40
   pyruvate + ATP <-> H(+) + ADP + phosphoenolpyruvate  (intracellular)
   Genes: Rumal_3948
   KEGG R00200

27. ATP:oxaloacetate carboxy-lyase (transphosphorylating;phosphoenolpyruvate-forming), EC 4.1.1.49
   CO(2) + ADP + phosphoenolpyruvate <-> ATP + oxaloacetate  (intracellular)
   Genes: Rumal_1789
   KEGG R00341

28. GTP:oxaloacetate carboxy-lyase (adding GTP;phosphoenolpyruvate-forming), EC 4.1.1.32
   H(+) + oxaloacetate + GTP <-> CO(2) + GDP(2-) + phosphoenolpyruvate  (intracellular)
   Genes: Rumal_1789
   KEGG R00431

29. pyruvate:thiamin diphosphate acetaldehydetransferase (decarboxylating), EC 1.2.4.1, 2.2.1.6, 4.1.1.1
   H(+) + H(+) + pyruvate + Thiamine diphosphate <-> CO(2) + 2-Hydroxyethyl-ThPP  (intracellular)
   Genes: Rumal_0494 or Rumal_0496 or Rumal_0605
   KEGG R00014

30. pyruvate:ferredoxin 2-oxidoreductase (CoA-acetylating), EC 1.2.7.-, 1.2.7.1
   H(+) + CO(2) + reduced ferredoxin + acetyl-CoA(4-) <-> CoA + oxidized ferredoxin + pyruvate  (intracellular)
   Genes: Rumal_1173 or Rumal_0032
   KEGG R01196

31. ITP:oxaloacetate carboxy-lyase (adding ITP; phosphoenolpyruvate-forming), EC 4.1.1.32, 4.1.1.49
   H(+) + CO(2) + phosphoenolpyruvate + IDP <-> ITP(3-) + oxaloacetate  (intracellular)
   Genes: Rumal_1789
   KEGG R00726

32. Acetate:CoA ligase (AMP-forming), EC 6.2.1.1
   diphosphate(3-) + AMP + acetyl-CoA(4-) <-> CoA + acetate + ATP  (intracellular)
   Genes: Rumal_1280
   KEGG R00235

33. Acetate:CoA ligase (ADP-forming), EC 6.2.1.13
   CoA + acetate + ATP <-> acetyl-CoA(4-) + ADP + phosphate  (intracellular)
   Genes: Rumal_1280
   KEGG R00229

Genes: Rumal_2608, Rumal_3401, Rumal_3948, Rumal_2834, Rumal_0087, Rumal_0088, Rumal_2968, Rumal_0627, Rumal_0090, Rumal_0431, Rumal_1631, Rumal_2486, Rumal_1794, Rumal_2138, Rumal_2924, Rumal_2867, Rumal_1028, Rumal_1789, Rumal_1280, Rumal_0494, Rumal_0496, Rumal_0605, Rumal_1173, Rumal_0032

Subsystem: Glycolysis / Gluconeogenesis